AGORA2 Lactobacillus ruminis ATCC 25644: genome-scale metabolic model of Lactobacillus ruminis ATCC 25644 (version 2.01)
AGORA2 reconstructs the metabolism of human-associated microbes: drafts from KBase/ModelSEED refined with the DEMETER pipeline (Heinken et al. 2023, PMID 36658342).

The model has 990 reactions, 902 metabolites and 636 genes. Metabolites by compartment: cytoplasm 778, extracellular 124.
Reactions are grouped by the subsystem they have in other AGORA2 strains.

Subsystems (reactions, genes):
- Glycerophospholipid metabolism: 164, 17
- Exchange/demand reaction: 133, 113
- Transport, extracellular: 123, 116
- Fatty acid synthesis: 104, 9
- Cell wall biosynthesis: 47, 22
- Nucleotide interconversion: 47, 26
- Glycolysis/gluconeogenesis: 28, 33
- Pyrimidine synthesis: 23, 15
- Peptide metabolism: 18, 2
- Starch and sucrose metabolism: 18, 9
- Arginine and proline metabolism: 14, 13
- Methionine and cysteine metabolism: 14, 16
- Pentose phosphate pathway: 14, 13
- Pyruvate metabolism: 13, 15
- Aminosugar metabolism: 12, 12
- Histidine metabolism: 12, 14
- Purine synthesis: 11, 13
- NAD metabolism: 11, 10
- Tryptophan metabolism: 10, 12
- Folate metabolism: 10, 8
- Lysine metabolism: 9, 12
- Glycine, serine, alanine, and threonine metabolism: 9, 9
- Phenylalanine metabolism: 9, 14
- Vitamin B6 metabolism: 8, 9
- Citric acid cycle: 8, 6
- CoA synthesis: 8, 6
- Alanine and aspartate metabolism: 8, 14
- Fructose and mannose metabolism: 7, 6
- Urea cycle: 6, 6
- Galactose metabolism: 6, 6
- Glutamate metabolism: 6, 7
- Squalene and cholesterol synthesis: 5, 5
- Vitamin B2 metabolism: 5, 5
- Plant polysaccharide degradation: 5, 6
- Nucleotide salvage pathway: 4, 4
- Bile acid metabolism: 4, 1
- Purine catabolism: 3, 7
- Pentose and glucuronate interconversions: 3, 3
- Terpenoid backbone biosynthesis: 3, 5
- Cholesterol metabolism: 3, 1
- Valine, leucine, and isoleucine metabolism: 3, 1
- Inositol phosphate metabolism: 3, 1
- Propanoate metabolism: 3, 4
- Glyoxylate and dicarboxylate metabolism: 3, 2
- Tyrosine metabolism: 3, 9
- Thiamine metabolism: 3, 4
- Unassigned: 3, 2
- Fatty acid oxidation: 2, 4
- Biotin metabolism: 2, 4
- Pyrimidine catabolism: 2, 2
- Nucleotide sugar metabolism: 2, 5
- Lipopolysaccharide biosynthesis: 2, 2
- Butanoate metabolism: 2, 1
- Glutathione metabolism: 1, 2
- Respiration: 1, 8
- Aminobenzoate degradation: 1, 1
- Benzoate degradation: 1, 1
- Heparan sulfate degradation: 1, 1
- Drug metabolism: 1, 1
- tRNA Charging: 1, 1
- Biosynthesis of siderophore group nonribosomal peptides: 1, 1
- Oxidative phosphorylation: 1, 1
- ROS detoxification: 1, 3
- Sulfur metabolism: 1, 2
- Reactions with no subsystem: 1, 0

Biomass reaction biomass525: 0.0078094 acyl carrier protein + 0.092476 Peptidoglycan polymer (n subunits) + 0.50006 L-alanine + 0.0078094 S-Adenosyl-L-methionine + 0.28827 L-arginine + 0.23468 L-asparagine + 0.23468 L-aspartate + 40.1701 ATP + 0.0078094 calcium(2+) + 0.0078094 Chloride + 0.0078094 Coenzyme A + 0.0078094 Co2+ + 0.12988 CTP + 0.0078094 Cu2+ + 0.08898 L-cysteine + 0.011747 dATP + 0.011747 dCTP + 0.011747 dGTP + DNA replication + 0.011747 dTTP + 0.0078094 Flavin adenine dinucleotide oxidized + 0.0078094 Fe2+ + 0.0078094 Fe3+ + 0.25601 L-glutamine + 0.25601 L-glutamate + 0.5958 Glycine + 0.001806 glycerol teichoic acid (n=45), linked, unsubstituted + 0.001806 glycerol teichoic acid (n=45), linked, D-ala substituted + 0.001806 glycerol teichoic acid (n=45), linked, glucose substituted + 0.2091 GTP + 34.7965 Water + 0.092623 L-histidine + 0.28255 L-isoleucine + 0.0078094 potassium + 0.43866 L-leucine + 0.33355 L-lysine + 0.14934 L-methionine + 0.0078094 magnesium + 0.0078094 Mn2+ + 0.0078094 Nicotinamide adenine dinucleotide + 0.0078094 Nicotinamide adenine dinucleotide phosphate + 0.18056 L-phenylalanine + 0.21543 L-proline + Protein biosynthesis + 0.0078094 Pyridoxal 5-phosphate + 0.0078094 Riboflavin + RNA transcription + 0.2097 L-serine + 0.0078094 sulfate + 0.001885 minor teichoic acid (acetylgalactosamine glucose phosphate, n=30) + 0.24665 L-threonine + 0.055157 L-tryptophan + 0.13425 L-tyrosine + 0.092476 Undecaprenyl diphosphate + 0.001806 UDP-D-glucuronate + 0.14027 UTP + 0.4116 L-valine + 0.0078094 Zinc => 0.092476 Peptidoglycan polymer (n-1 subunits) + 40 ADP + 0.0078094 apoprotein + Produced biomass + 40 proton + 39.9922 hydrogenphosphate + 0.6024 Diphosphate